AGORA2 Escherichia coli LCT EC52: Exchange/demand reaction
Organism: Escherichia coli LCT EC52
571 reactions and 113 genes.

1. Demand for ATP, Cytosolic
   ATP + H2O => ADP + H+ + phosphate  (cytosol)

2. DNA replication
   => DNA replication  (cytosol)
   Genes: (D833_RS0109485 or WP_000059109.1) and D833_RS0110000 and D833_RS0117470 and unknown gene and (WP_001281253.1 or D833_RS0101790) and unknown genes and D833_RS0106000 and (D833_RS0121440 or WP_001304419.1) and D833_RS0114180 and unknown gene and (WP_000918851.1 or D833_RS0106195 or WP_000761839.1) and D833_RS0105915 and D833_RS0109480 and (WP_000126681.1 or D833_RS0111440) and D833_RS0110695 and D833_RS0114850 and unknown gene and (WP_001298010.1 or D833_RS0109470) and unknown gene and D833_RS0122760 and D833_RS0102600

3. Protein biosynthesis
   => Protein biosynthesis  (cytosol)
   Genes: D833_RS0119405 and D833_RS0107395 and D833_RS0107385 and D833_RS0112200 and D833_RS0108660 and D833_RS0107325 and D833_RS0107285 and D833_RS0119415 and D833_RS0107380 and D833_RS0107360 and (D833_RS0111845 or D833_RS0104690) and D833_RS0122835 and D833_RS0107290 and D833_RS0107315 and D833_RS0107505 and D833_RS0107280 and unknown gene and D833_RS0107320 and D833_RS0110965 and (WP_000004425.1 or D833_RS0107235) and D833_RS0101115 and D833_RS0103020 and D833_RS0112505 and unknown gene and D833_RS0119820 and D833_RS0106925 and D833_RS0107270 and D833_RS0112215 and D833_RS0103430 and D833_RS0110975 and D833_RS0108665 and D833_RS0103700 and D833_RS0123590 and unknown gene and D833_RS0114860 and D833_RS0119430 and (D833_RS0113375 or D833_RS0110700) and D833_RS0116235 and D833_RS0114435 and D833_RS0109490 and unknown gene and D833_RS0107510 and D833_RS0118665 and D833_RS0107330 and D833_RS0107695 and D833_RS0123580 and D833_RS0107365 and D833_RS0119435 and D833_RS0103445 and D833_RS0110970 and D833_RS0107335 and D833_RS0107305 and D833_RS0107310 and D833_RS0106635 and D833_RS0112210 and D833_RS0107355 and D833_RS0107405 and D833_RS0117420 and D833_RS0122740 and D833_RS0118615 and D833_RS0116060 and D833_RS0109030 and D833_RS0107370 and D833_RS0107340 and D833_RS0107345 and D833_RS0107350 and D833_RS0102550 and D833_RS0106735 and D833_RS0106920 and D833_RS0106190 and D833_RS0107375 and D833_RS0107390 and D833_RS0106740 and D833_RS0109025 and D833_RS0107400 and D833_RS0119420 and (D833_RS0113370 or D833_RS0107295)

4. RNA transcription
   => RNA transcription  (cytosol)
   Genes: D833_RS0110985 and unknown genes and D833_RS0103260 and unknown gene and (D833_RS0106200 or WP_000437380.1) and D833_RS0110980 and D833_RS0103435 and D833_RS0102240 and D833_RS0107275 and D833_RS0106145 and (WP_001031057.1 or D833_RS0106655) and (D833_RS0109495 or WP_000239730.1)

Boundary reactions, cytosol, leaves the system: 4-Hydroxy-benzyl alcohol; 5-deoxyribose; 5-Methylthio-D-ribose; S-Adenosyl-4-methylthio-2-oxobutanoate; glycolaldehyde; Hydroquinone; Sodium; Biotin; 5-Deoxyadenosine; glycine betaine; KDO(2)-lipid IV(A) with laurate; [ThiS protein].

Boundary reactions, cytosol, both ways: 4,5-dihydroxy-2,3-pentanedione; Produced biomass; 5,6-Dimethylbenzimidazole; Sulfur; Thiocarboxy-[ThiS protein].

Boundary reactions, extracellular space, both ways: 1,5-Diaminopentane; 1-hydroxy S-ibuprofen; 1-hydroxy S-ibuprofen-glucuronide; 1-OH-midazolam-glucuronide; 1-OH-midazolam; 2-Dehydro-3-deoxy-D-gluconate; 2-Demethylmenaquinone 8; 2-hydroxy-atorvastatin-acid / ortho-hydroxy-atorvastatin acid; 2-hydroxy-atorvastatin-acyl-glucuronide; 2-hydroxy-atorvastatin-lactone / ortho-hydroxy-atorvastatin lactone; 2-hydroxy-atorvastatin-lactone-glucuronide; 2-hydroxy-S-ibuprofen; 2-hydroxy S-ibuprofen-glucuronide; 2-Hydroxyphenylacetate; 2-Oxobutanoate; 2-Hydroxycarbamazepine; 2-Hydroxy Carbamazepine Glucuronide; 2-Hydroxymetronidazole; 2-Hydroxymetronidazole Glucuronide; 3-hydroxy S-ibuprofen; 3-hydroxy S-ibuprofen-glucuronide; 3-methoxy-acetaminophen; 3-Hydroxycarbamazepine; 3-Hydroxy Carbamazepine Glucuronide; 3-Hydroxydesloratadine; 3-Hydroxydesloratadine Glucuronide; 3-Hydroxy N-Desethylamiodarone (3-Hydroxy_MDEA) (M8); 3-Hydroxy N-Desethylamiodarone Glucuronide (3-Hydroxy_MDEA_Glc) (M15); 3-Hydroxymorphinan; 3-Hydroxymorphinan O-Glucuronide; 4-Aminobutanoate; 4-Aminobenzoate; 4-Dehydroxytempol; 4-Dehydroxytempol 1-O-Glucuronide; 4-OH-midazolam-glucuronide; 4-Hydroxydiclofenac; 4-Hydroxydiclofenac Glucuronide; 4-Hydroxybenzyl Ketoprofen; 4-Hydroxybenzyl Ketoprofen Glucuronide; 4-Hydroxy Levamisole (M1); 4-Hydroxy Levamisole Glucuronide; 4-Hydroxymethamphetamine; 4-Hydroxymethamphetamine Glucuronide; 4-Hydroxypropanolol; 4-Hydroxypropranolol Glucuronide; 4-Hydroxytriazolam; 4-Hydroxy Triazolam Glucuronide; 4-Hydroxyvoriconazole; 4-Hydroxyvoriconazole Glucuronide; 4-OH-midazolam; 5-Aminosalicylic Acid (Mesalamine); 5-Fluorouracil; 5-Methyltetrahydrofolate; 5-Hydroxy-Sulfapyridine; 5-Hydroxy-Sulfapyridine-O-Glucuronide; 5-hydroxy-fluvastatin; 5-hydroxy-fluvastatin-glucuronide; 6-beta-OH-gliclazide; 6-beta-OH-gliclazide-glucuronide; 6-hydroxy-fluvastatin; 6-hydroxy-fluvastatin-glucuronide; 7-beta-OH-gliclazide; 7-beta-OH-gliclazide-glucuronide; 7-Dehydrochenodeoxycholate; 3alpha,12alpha-Dihydroxy-7-oxo-5beta-cholanate; 7-hydroxy-Efavirenz; 7-hydroxy-Efavirenz Glucuronide; 8,14-Dihydroxyefavirenz; 8,14-Dihydroxyefavirenz Glucuronide; 8-hydroxy-Efavirenz; 8-hydroxy-Efavirenz Glucuronide; chenodeoxycholate; L-cysteate(1-); N-Hydroxylated Phenacetin; N-Hydroxylated Phenacetin Glucuronide; R-6-Hydroxywarfarin; R-6-Hydroxywarfarin Glucuronate; R-7-Hydroxywarfarin; R-7-Hydroxy Warfarin Glucuronate; R-8-Hydroxywarfarin; R-8-Hydroxywarfarin Glucuronate; S-4-Hydroxywarfarin; S-4-Hydroxywarfarin Glucuronate; S-6-Hydroxywarfarin; S-6-Hydroxywarfarin Glucuronate; Acetate; N-Acetyl-5-Aminosalicylic Acid; Acetyl 4-Aminobenzoylglycine; Acetyl 4-Aminobenzoylglycine Glucuronide; Acetoacetate; Acetaldehyde; N-acetyl-D-glucosamine; N-Acetylisoniazid; acetaminophen/ paracetamol; Acetaminophen Glucuronide; Acetaminophen glucuronide; Adenosine; Adenosylcobalamin; 2-Oxoglutarate; D-alanine; L-alanine; L-alanyl-L-aspartate; L-alanyl-L-glutamine; L-alanyl-L-glutamate; L-alanylglycine; L-alanyl-L-histidine; L-alanyl-L-leucine; L-alanyl-L-threonine; Allantoin; 4-Hydroxyalprazolam; 4-Hydroxyalprazolam Glucuronide; Alpha-Hydroxyalprazolam; Alpha-Hydroxyalprazolam Glucuronide; Desmethylalfentanil (AM14); Desmethylalfentanil Glucuronide (AM14 Glucuronide); AM1c (cyclosporine); AM1c-glucuronide (cyclosporine); N-(4-Hydroxyphenyl)Propanamide (AM5); N-(4-Hydroxyphenyl)Propanamide Glucuronide (AM5 Glucuronide); Desmethylnoralfentanil (AM6); Desmethylnoralfentanil Glucuronide (AM6 Glucuronide); Amiodarone; Carboxylamiodarone (M12); Carboxylamiodarone Glucuronide (M19); Amiodarone Glucuronide (M16); 4-Aminobenzoylglycine; 4-Aminobenzoylglycine Glucuronide; Oxidation Product Of M3 M6; Amantadine M6 Glucuronide; L-arabinose; Arbutin; L-arginine; L-asparagine; L-aspartate; atorvastatin-acid; atorvastatin-acyl-glucuronide / G2; atorvastatin-ether-glucuronide -G1; atorvastatin-lactone; atorvastatin-lactone-ether-glucuronide / G3; (Bis-(P-Hydroxyphenyl)-Pyridyl-2-Methane; Bis-(P-Hydroxy-Phenyl)-Pyridyl-2-Methane Glucuronide; BILR 355; BILR M10; BILR M12; BILR M14; BILR M15; BILR M16; BILR M7; Bosentan; Bosentan Glucuronide.

Boundary reactions, extracellular space, both ways: Biotin; Butyrate; butanesulfonate; benzoate; Benzoic Acid Glucuronide; Benzamide; calcium(2+); S-carboxy ibuprofen; S-carboxy ibuprofen glucuronide; Cob(I)alamin; Cob(II)alamin; Carbamazepine; Carbamazepine Glucuronide; Cadmium; CD6168; CD6168 Glucuronide; cellobiose; L-cysteinylglycine; Chloramphenicol; Chloramphenicol 3-Glucuronide; Choline; Cholate; Citrate; Chloride; Celecoxib; Carboxycelecoxib; Carboxycelecoxib Glucuronide; Celecoxib Glucuronide; Clopidogrel Carboxylic Acid; Clopidogrel Acyl-Beta-D-Glucuronide; Carbon dioxide; Co2+; L-Carnitine; cerivastatin-M1; cerivastatin-M23; cytosine; crotonobetaine; Cu2+; cerivastatin-M1-glucuronide; cerivastatin-M23-glucuronide; Cytidine; Deaminated Amiodarone (M5); Deaminated Amiodarone Glucuronide (M14); 2-deoxyadenosine; Diclofenac; Diclofenac Acyl Glucuronide; deoxycholic acid; Deoxycytidine; Di-N-Desethylamiodarone (DDEA); Di-N-Desethylamiodarone Glucuronide Conjugate (DDEA_Glc); Desmethylastemizole; Desmethylastemozole Glucuronide; Gemcitabine; 2,2-Difluorodeoxyuridine; glycochenodeoxycholate; Deoxyguanosine; 5,6-Dihydro-5-fluorouracil; Digoxin; Digoxin 16-Glucuronide; Deoxyinosine; Deleobuvir; Deleobuvir Glucuronide; Dimethylamine; Dimethyl sulfide; Dimethyl sulfoxide; 5-O-Desmethyl Donepezil; 6-O-Desmethyldonepezil; Donepezil Metabolite M11; Donepezil Metabolite M12; Donepezil Metabolite M13; Donepezil Metabolite M14; Donepezil Metabolite M9; Etravarine Dihydroxylated (M4, M5, M6); Etravarine Dihydroxylated Glucuronide; Dihydroxyvoriconazole; Dihydroxyvoriconazole Glucuronide; 2-deoxy-D-ribose; Deoxyuridine; Dextrorphan; Dextrorphan O-Glucuronide; Efavirenz; Efavirenz Glucuronide; Eltrombopag; Eltrombopag Glucuronide (M2); Eltrombopag M3 (Glucuronide Conjugate); Eltrombopag M4 (Glucuronide Conjugate); Estradiol c; 17beta-estradiol 3-glucosiduronic acid; Estriol c; 16-Glucuronide-estriol; Estrone cytosol; estrone 3-glucosiduronic acid; Ethanolamine; ethanesulfonate; Ethanol; Ezetimibe; Ezetimibe Glucuronide; formaldehyde; 5-Fluorocytosine; Fe2+; Fe3+; Ferrichrome; Folate; Formate; D-Fructose; D-Fructuronate; L-Fucose 1-phosphate; Fumarate; fluvastatin; fluvstatin-glucuronide; des-isopropyl-dihydro-fluvastatin-tetranor; des-isopropyl-dihydro-fluvastatin-tetranor-glucuronide; D-Glucose 6-phosphate; D-Galactose; D-Galactarate; D-Galactonate; galactitol; D-Galacturonate; D-Glucosamine; gamma-butyrobetaine; glycocholate; glucuronide-conjugate of 3-methoxy-acetaminophen; D-glucose; D-gluconate; D-glucarate(2-); D-glucuronate; L-glutamine; Galantamine; Galantamine Glucuronide; L-glutamate; Glycine; Glycyl-L-asparagine; Glycyl-L-aspartate; glycine betaine; Glycerol; Glycerol 3-phosphate; glycolate; Gly-Cys; Glycyl-L-glutamine; Glycyl-L-glutamate; Glycylleucine; Glycyl-L-methionine; Glycylphenylalanine; Glycylproline; Glycyl-L-tyrosine; Gemfibrozil; Gemfibrozil 1-O-Beta-Glucuronide; Gemfibrozil M1 (4-Ring Hydroxylated Metabolite); Gemfibrozil M2 (Benzyl Alcohol Metabolite); Gemfibrozil M3 (Benzoic Acid Metabolite).

Boundary reactions, extracellular space, both ways: M3 Glucuronide; M2 Glucuronide; M1 Glucuronide; Guanosine; glucuronide-thiomethyl-acetaminophen conjugate; proton; Hydrogen; Water; Hexadecanoate (n-C16:0); hexanesulfonate; Hg2+; L-histidine; Hesperetin; Hesperetin 3,7-Diglucuronide; Hesperetin 3-O-Glucuronide (Aglycone Of Hesperidin); Hesperetin 3-O-Sulfate; Hesperetin 3-O-Glucuronide 7-Sulfate; Hesperetin 7-O-Glucuronide (Aglycone Of Hesperidin); Hesperetin 7-O-Sulfate; Hesperetin 7-O-Glucuronide 3-Sulfate; Hypoxanthine; ibuprofen-S; ibuprofen acyl glucuronide; L-Idonate; L-isoleucine; Indomethacin; Indomethacin Glucuronide; indole-3-acetate; Indole; Inosine; Indinavir; Indanyl Glucuronide M1; Isethionic acid; Isoniazid; Isosorbide 5-Mononitrate; Isosorbide 5-Mononitrate 2-Beta-D-Glucuronide; potassium; Ketoprofen (2-(3-Benzoylphenyl)Propionic Acid); Ketoprofen Glucuronide; D-lactate; L-lactate; Lactulose; Lactose; L-leucine; Losartan-E3174/ losartan-M6; Losartan; Losartan-N1-glucuronide; Losartan-M4 (glucuronide derivative); Losartan-N2-glucuronide / Losartan-M7; L-lysine; L-malate; Maltose; Maltohexaose; maltotriose; D-Mannose; D-Mannose 6-phosphate; mannotriose (beta-1,4); Midazolam; Midazolam Glucuronide; Midazolam-Glucuronide; methanol; D-Methionine; L-methionine; L-methionyl-L-alanine; L-methionine-R-sulfoxide; L-Methionine Sulfoxide; magnesium; Misonidazole; Misonidazole Glucuronide; Mn2+; D-Mannitol; 3-(n-Morpholino)Propanesulfonic Acid; Menaquinone 7; Menaquinone 8; Morphine; Morphine 3-Glucuronide; Morphine 6-Glucuronide; methanesulfonate; Metronidazole; Metronidazole Beta-D-Glucuronide; Sodium; Nicotinate; Nicotinamide; Ammonium; NMN; Nitrite; Nitrate; Nisoldipine (M5); Nisoldipine (M5) Glucuronide; Norverapamil; Norverapamil Glucuronide; O2; octadecanoate (n-C18:0); O-Desmethylepigalantamine; O-Desmethylepigalantamine Glucuronide; O-Desmethylgalantamine; O-Desmethylgalantamine Glucuronide; Etravarine Monohydroxylated (M1, M2, M3); Etravarine Monohydroxylated Glucuronide (M7); P-Hydroxyphenobarbital; Phenobarbital O-Glucuronide; Ornithine; oxalate(2-); phenylacetate; Lead; p-Cresol; L-phenylalanine; Protoheme; p-hydroxyphenylpropionic acid; 3-(3-Hydroxyphenyl)Propionate Glucuronide; Phenacetin Glucuronide; hydrogenphosphate; Pimelate; (R)-Pantothenate; Propionate; Diphosphate; Phenylpropanoate; L-proline; Probenecid; Probenecid Acyl Beta-D-Glucuronide; Prontosil; Prontosil Glucuronide; Propranolol; Propranolol Glucuronide; Paroxetine Mi; Paroxetine Mii; Paroxetine Mii Glucuronide; Paroxetine Mi Glucuronide; Putrescine; pitavastatin; pitavastatin-glucuronide; pravastatin; pravastatin glucuronide; Pyridoxamine; Pyridoxal; Pyridoxine; R406; Lactam N-Glucuronide Of R406; R529; Glucuronide R529; R788 (Fostamatinib); Regorafenib; regorafenib-N-ß-glucuronide; Repaglinide; Repaglinide Acyl-Beta-D-Glucuronide; D-ribose; Riboflavin; L-Rhamnose; SKF 104557 (N-Despropyl Ropinirole); SKF 104557 Carbamyl Glucuronide.

Boundary reactions, extracellular space, both ways: SKF 96990; SKF 96990 Glucuronide; Hydroxy Ropinirole; SKF 89124 Glucuronide; rosuvastatin; rosuvastatin-glucuronide; Salicin; Sb-611855 (Intermediate Of M3); Sb_Y (Intermediate Of M4); D-glucitol; SCH 488128; SCH 57871; SCH 57871 Glucuronide; selenate; selenite; D-serine; L-serine; Nw 1689 (N-Dealkylated Safinamide); Nw 1689 Acyl Glucuronide; Sulfathiazole; Sulfathiazole Glucuronide; Siroheme; simvastatin-acyl-glucuronide; 2-Sulfamoylacetylphenol; 2-Sulfamoylacetylphenol Glucuronide; simvastatin dihydroxy acid form; SN-38; SN38 glucuronide; sulfate; Spermidine; Sulfinpyrazone; Sulfinpyrazone Glucuronide; Sulfinpyrazone Sulfone; Sulfinpyrazone Sulfone Glucuronide; Sitagliptin; Sitagliptin M3 (Ether Glucuronide Conjugate Of A Hydroxylated Derivative); Sitagliptin M4 (N-Carbomyl Glucuronide Conjugate); Stachyose; Succinate; Sucrose; sulfoacetate; D-Tagaturonate; N-(2-Methyl-3-Chlorophenyl)-Anthranilic Acid; Taurine; taurocholate; taurochenodeoxycholate; Taurodeoxycholic acid; Troglitazone; Troglitazone Glucuronide; 5,6,7,8-Tetrahydrofolate; Thiamin; L-threonine; thiomethyl-sulphoxide-conjugate-acetaminophen; Thymidine; Tolfenamic Acid; Tolfenamic Acid 1A; Tolfenamic Acid 1B; Tolfenamic Acid 1X; Tolfenamic Acid 2; Tolfenamic Acid 2A; Tolfenamic Acid 3; Tolfenamic Acid 4; N-(2-Hydroxymethyl-3-Chlorophenyl)-Anthranilic Acid; N-(2-Hydroxymethyl-3-Chloro-4-Hydroxyphenyl)-Anthranilic Acid; N-(2-Formyl-3-Chlorophenyl) Anthranilic Acid; N-(2-Methyl-3- Chloro-4-Hydroxyphenyl)-Anthranilic Acid; Tolfenamic Acid M4A; N-(2-Methyl-3-Chloro-5-Hydroxyphenyl)-Anthranilic Acid; Tolfenamic Acid M5A; Tolfenamic Acid M5B; N-(2-Carboxy-3-Chlorophenyl)-Anthranilic Acid; N-(2-Methyl-3-Chloro-4-Metoxyphenyl)-Anthranilic Acid; Telmisartan; Telmisartan Glucuronide; trimethylamine; thiomethyl-conjugate-acetaminophen; Trimethylamine N-oxide; Tolcapone; Tolcapone N-Acetyl Amino Metabolite; Tolcapone N-Acetyl Amino Glucuronide; Tolcapone Amine Derivative; Tolcapone Amine Glucuronide; Tolcapone 3-Beta-D-Glucuronide; Tempol 1-O-Glucuronide And 4-O-Glucoside; Tempol 4-O-Glucoside; Tempol 4-O-Glucuronide; Tempol Hydroxylamine; Trehalose; L-tryptophan; thiomethyl-sulphoxide-acetaminophen-glucuronide; thiosulfate(2-); tetradecanoate (n-C14:0); L-tyrosine; uracil; Uridine; L-valine; Xanthine; xanthosine; aldehydo-D-xylose; Zinc.